EMBL GEMs Marinospirillum alkaliphilum DSM 21637: Cell Envelope Biosynthesis
Organism: Marinospirillum alkaliphilum DSM 21637
111 reactions and 40 genes.
The model file names no subsystems; reactions are grouped by the subsystem or pathway that their identifiers have in BiGG, VMH, KEGG or MetaCyc, so a group may be only a fragment of its pathway.

1. 3-oxoacyl-[acyl-carrier-protein] reductase (n-C4:0) (3OAR40), EC 1.1.1.100
   Acetoacetyl-ACP + H+ + Nicotinamide adenine dinucleotide phosphate - reduced ⇌ (3R)-3-Hydroxyacyl-[acyl-carrier protein] + Nicotinamide adenine dinucleotide phosphate  (cytosol)
   Genes: WP_072324810.1 or WP_072325273.1 or WP_072326440.1 or WP_072327160.1

2. 3-hydroxyacyl-[acyl-carrier-protein] dehydratase (n-C4:0) (3HAD40), EC 4.2.1.58
   (3R)-3-Hydroxyacyl-[acyl-carrier protein] → But-2-enoyl-[acyl-carrier protein] + H2O  (cytosol)
   Genes: WP_072325473.1 or WP_072325808.1

3. Enoyl-[acyl-carrier-protein] reductase (NADH) (n-C4:0) (EAR40x), EC 2.3.1.-
   But-2-enoyl-[acyl-carrier protein] + H+ + Nicotinamide adenine dinucleotide - reduced → Butyryl-ACP (n-C4:0ACP) + Nicotinamide adenine dinucleotide  (cytosol)
   Genes: WP_072325505.1

4. 3-oxoacyl-[acyl-carrier-protein] synthase (n-C6:0) (3OAS60), EC 2.3.1.86
   Butyryl-ACP (n-C4:0ACP) + H+ + Malonyl-[acyl-carrier protein] → 3-Oxohexanoyl-[acyl-carrier protein] + Acyl carrier protein + CO2  (cytosol)
   Genes: WP_072324602.1 or WP_072324812.1 or WP_072325809.1

5. 3-oxoacyl-[acyl-carrier-protein] reductase (n-C6:0) (3OAR60), EC 2.3.1.86
   3-Oxohexanoyl-[acyl-carrier protein] + H+ + Nicotinamide adenine dinucleotide phosphate - reduced ⇌ (R)-3-Hydroxyhexanoyl-[acyl-carrier protein] + Nicotinamide adenine dinucleotide phosphate  (cytosol)
   Genes: WP_072324810.1 or WP_072325273.1 or WP_072326440.1 or WP_072327160.1

6. 3-hydroxyacyl-[acyl-carrier-protein] dehydratase (n-C6:0) (3HAD60), EC 4.2.1.59
   (R)-3-Hydroxyhexanoyl-[acyl-carrier protein] → H2O + Trans-Hex-2-enoyl-[acyl-carrier protein]  (cytosol)
   Genes: WP_072325473.1 or WP_072325808.1

7. Enoyl-[acyl-carrier-protein] reductase (NADH) (n-C6:0) (EAR60x), EC 2.3.1.-
   H+ + Nicotinamide adenine dinucleotide - reduced + Trans-Hex-2-enoyl-[acyl-carrier protein] → Hexanoyl-ACP (n-C6:0ACP) + Nicotinamide adenine dinucleotide  (cytosol)
   Genes: WP_072325505.1

8. 3-oxoacyl-[acyl-carrier-protein] synthase (n-C8:0) (3OAS80), EC 2.3.1.86
   H+ + Hexanoyl-ACP (n-C6:0ACP) + Malonyl-[acyl-carrier protein] → 3-Oxooctanoyl-[acyl-carrier protein] + Acyl carrier protein + CO2  (cytosol)
   Genes: WP_072324602.1 or WP_072324812.1 or WP_072325809.1

9. 3-oxoacyl-[acyl-carrier-protein] reductase (n-C8:0) (3OAR80), EC 2.3.1.86
   3-Oxooctanoyl-[acyl-carrier protein] + H+ + Nicotinamide adenine dinucleotide phosphate - reduced ⇌ (R)-3-Hydroxyoctanoyl-[acyl-carrier protein] + Nicotinamide adenine dinucleotide phosphate  (cytosol)
   Genes: WP_072324810.1 or WP_072325273.1 or WP_072326440.1 or WP_072327160.1

10. 3-hydroxyacyl-[acyl-carrier-protein] dehydratase (n-C8:0) (3HAD80), EC 4.2.1.59
   (R)-3-Hydroxyoctanoyl-[acyl-carrier protein] → H2O + Trans-Oct-2-enoyl-[acyl-carrier protein]  (cytosol)
   Genes: WP_072325473.1 or WP_072325808.1

11. Enoyl-[acyl-carrier-protein] reductase (NADH) (n-C8:0) (EAR80x), EC 2.3.1.-
   H+ + Nicotinamide adenine dinucleotide - reduced + Trans-Oct-2-enoyl-[acyl-carrier protein] → Nicotinamide adenine dinucleotide + Octanoyl-ACP (n-C8:0ACP)  (cytosol)
   Genes: WP_072325505.1

12. 3-oxoacyl-[acyl-carrier-protein] synthase (n-C10:0) (3OAS100), EC 2.3.1.86
   H+ + Malonyl-[acyl-carrier protein] + Octanoyl-ACP (n-C8:0ACP) → 3-Oxodecanoyl-[acyl-carrier protein] + Acyl carrier protein + CO2  (cytosol)
   Genes: WP_072324602.1 or WP_072324812.1 or WP_072325809.1

13. 3-oxoacyl-[acyl-carrier-protein] reductase (n-C10:0) (3OAR100), EC 2.3.1.86
   3-Oxodecanoyl-[acyl-carrier protein] + H+ + Nicotinamide adenine dinucleotide phosphate - reduced ⇌ (R)-3-Hydroxydecanoyl-[acyl-carrier protein] + Nicotinamide adenine dinucleotide phosphate  (cytosol)
   Genes: WP_072324810.1 or WP_072325273.1 or WP_072326440.1 or WP_072327160.1

14. 3-hydroxyacyl-[acyl-carrier-protein] dehydratase (n-C10:0) (3HAD100), EC 4.2.1.59
   (R)-3-Hydroxydecanoyl-[acyl-carrier protein] → H2O + Trans-Dec-2-enoyl-[acyl-carrier protein]  (cytosol)
   Genes: WP_072325473.1 or WP_072325808.1

15. Enoyl-[acyl-carrier-protein] reductase (NADH) (n-C10:0) (EAR100x), EC 2.3.1.-
   H+ + Nicotinamide adenine dinucleotide - reduced + Trans-Dec-2-enoyl-[acyl-carrier protein] → Decanoyl-ACP (n-C10:0ACP) + Nicotinamide adenine dinucleotide  (cytosol)
   Genes: WP_072325505.1

16. 3-oxoacyl-[acyl-carrier-protein] synthase (n-C12:0) (3OAS120), EC 2.3.1.86
   Decanoyl-ACP (n-C10:0ACP) + H+ + Malonyl-[acyl-carrier protein] → 3-Oxododecanoyl-[acyl-carrier protein] + Acyl carrier protein + CO2  (cytosol)
   Genes: WP_072324602.1 or WP_072324812.1 or WP_072325809.1

17. 3-oxoacyl-[acyl-carrier-protein] reductase (n-C12:0) (3OAR120), EC 2.3.1.86
   3-Oxododecanoyl-[acyl-carrier protein] + H+ + Nicotinamide adenine dinucleotide phosphate - reduced ⇌ (R)-3-Hydroxydodecanoyl-[acyl-carrier protein] + Nicotinamide adenine dinucleotide phosphate  (cytosol)
   Genes: WP_072324810.1 or WP_072325273.1 or WP_072326440.1 or WP_072327160.1

18. 3-hydroxyacyl-[acyl-carrier-protein] dehydratase (n-C12:0) (3HAD120), EC 4.2.1.59
   (R)-3-Hydroxydodecanoyl-[acyl-carrier protein] → H2O + Trans-Dodec-2-enoyl-[acyl-carrier protein]  (cytosol)
   Genes: WP_072325473.1 or WP_072325808.1

19. Enoyl-[acyl-carrier-protein] reductase (NADH) (n-C12:0) (EAR120x), EC 2.3.1.-
   H+ + Nicotinamide adenine dinucleotide - reduced + Trans-Dodec-2-enoyl-[acyl-carrier protein] → Dodecanoyl-ACP (n-C12:0ACP) + Nicotinamide adenine dinucleotide  (cytosol)
   Genes: WP_072325505.1

20. 3-oxoacyl-[acyl-carrier-protein] synthase (n-C14:0) (3OAS140), EC 2.3.1.86
   Dodecanoyl-ACP (n-C12:0ACP) + H+ + Malonyl-[acyl-carrier protein] → 3-Oxotetradecanoyl-[acyl-carrier protein] + Acyl carrier protein + CO2  (cytosol)
   Genes: WP_072324602.1 or WP_072324812.1 or WP_072325809.1

21. 3-oxoacyl-[acyl-carrier-protein] reductase (n-C14:0) (3OAR140), EC 2.3.1.86
   3-Oxotetradecanoyl-[acyl-carrier protein] + H+ + Nicotinamide adenine dinucleotide phosphate - reduced ⇌ (R)-3-Hydroxytetradecanoyl-[acyl-carrier protein] + Nicotinamide adenine dinucleotide phosphate  (cytosol)
   Genes: WP_072324810.1 or WP_072325273.1 or WP_072326440.1 or WP_072327160.1

22. 3-hydroxyacyl-[acyl-carrier-protein] dehydratase (n-C14:0) (3HAD140), EC 4.2.1.59
   (R)-3-Hydroxytetradecanoyl-[acyl-carrier protein] → H2O + Trans-Tetradec-2-enoyl-[acyl-carrier protein]  (cytosol)
   Genes: WP_072325473.1 or WP_072325808.1

23. Enoyl-[acyl-carrier-protein] reductase (NADH) (n-C14:0) (EAR140x), EC 2.3.1.-
   H+ + Nicotinamide adenine dinucleotide - reduced + Trans-Tetradec-2-enoyl-[acyl-carrier protein] → Myristoyl-ACP (n-C14:0ACP) + Nicotinamide adenine dinucleotide  (cytosol)
   Genes: WP_072325505.1

24. 3-oxoacyl-[acyl-carrier-protein] synthase (n-C16:0) (3OAS160), EC 2.3.1.86
   H+ + Malonyl-[acyl-carrier protein] + Myristoyl-ACP (n-C14:0ACP) → 3-Oxohexadecanoyl-[acyl-carrier protein] + Acyl carrier protein + CO2  (cytosol)
   Genes: WP_072324602.1 or WP_072324812.1 or WP_072325809.1

25. 3-oxoacyl-[acyl-carrier-protein] reductase (n-C16:0) (3OAR160), EC 2.3.1.86
   3-Oxohexadecanoyl-[acyl-carrier protein] + H+ + Nicotinamide adenine dinucleotide phosphate - reduced ⇌ R-3-hydroxypalmitoyl-[acyl-carrier protein] + Nicotinamide adenine dinucleotide phosphate  (cytosol)
   Genes: WP_072324810.1 or WP_072325273.1 or WP_072326440.1 or WP_072327160.1

26. 3-hydroxyacyl-[acyl-carrier-protein] dehydratase (n-C16:0) (3HAD160), EC 4.2.1.59
   R-3-hydroxypalmitoyl-[acyl-carrier protein] → H2O + Trans-Hexadec-2-enoyl-[acyl-carrier protein]  (cytosol)
   Genes: WP_072325473.1 or WP_072325808.1

27. Enoyl-[acyl-carrier-protein] reductase (NADH) (n-C16:0) (EAR160x), EC 1.3.1.9
   H+ + Nicotinamide adenine dinucleotide - reduced + Trans-Hexadec-2-enoyl-[acyl-carrier protein] → Nicotinamide adenine dinucleotide + Palmitoyl-ACP (n-C16:0ACP)  (cytosol)
   Genes: WP_072325505.1

28. 3-oxoacyl-[acyl-carrier-protein] synthase (n-C18:0) (3OAS180), EC 2.3.1.41
   H+ + Malonyl-[acyl-carrier protein] + Palmitoyl-ACP (n-C16:0ACP) → 3-Oxooctadecanoyl-[acyl-carrier protein] + Acyl carrier protein + CO2  (cytosol)
   Genes: WP_072324602.1 or WP_072324812.1 or WP_072325809.1

29. 3-oxoacyl-[acyl-carrier-protein] reductase (n-C18:0) (3OAR180), EC 1.1.1.100
   3-Oxooctadecanoyl-[acyl-carrier protein] + H+ + Nicotinamide adenine dinucleotide phosphate - reduced ⇌ (R)-3-Hydroxyoctadecanoyl-[acyl-carrier protein] + Nicotinamide adenine dinucleotide phosphate  (cytosol)
   Genes: WP_072324810.1 or WP_072325273.1 or WP_072326440.1 or WP_072327160.1

30. 3-hydroxyacyl-[acyl-carrier-protein] dehydratase (n-C18:0) (3HAD180), EC 4.2.1.61
   (R)-3-Hydroxyoctadecanoyl-[acyl-carrier protein] → H2O + Trans-octadec-2-enoyl-[acyl-carrier protein]  (cytosol)
   Genes: WP_072325473.1 or WP_072325808.1

31. Enoyl-[acyl-carrier-protein] reductase (NADH) (n-C18:0) (EAR180x), EC 1.3.1.9
   H+ + Nicotinamide adenine dinucleotide - reduced + Trans-octadec-2-enoyl-[acyl-carrier protein] → Nicotinamide adenine dinucleotide + Octadecanoyl-ACP (n-C18:0ACP)  (cytosol)
   Genes: WP_072325505.1

32. Enoyl-[acyl-carrier-protein] reductase (NADPH) (n-C18:0) (EAR180y), EC 1.3.1.10
   H+ + Nicotinamide adenine dinucleotide phosphate - reduced + Trans-octadec-2-enoyl-[acyl-carrier protein] → Nicotinamide adenine dinucleotide phosphate + Octadecanoyl-ACP (n-C18:0ACP)  (cytosol)
   Genes: WP_072325505.1

33. Acyl-[acyl-carrier-protein] synthetase (n-C14:0) (AACPS1), EC 6.2.1.20
   Acyl carrier protein + ATP + Tetradecanoate (n-C14:0) → AMP + Myristoyl-ACP (n-C14:0ACP) + Diphosphate  (cytosol)
   Genes: WP_072326899.1

34. Fatty-acyl-ACP hydrolase (FA140ACPHi), EC 3.1.2.14
   H2O + Myristoyl-ACP (n-C14:0ACP) → Acyl carrier protein + H+ + Tetradecanoate (n-C14:0)  (cytosol)
   Genes: WP_072325981.1

35. Acyl-[acyl-carrier-protein] synthetase  (n-C14:1) (AACPS2), EC 6.2.1.20
   Acyl carrier protein + ATP + Tetradecenoate (n-C14:1) → AMP + Diphosphate + Cis-tetradec-7-enoyl-[acyl-carrier protein] (n-C14:1)  (cytosol)
   Genes: WP_072326899.1

36. 3-oxoacyl-[acyl-carrier-protein] synthase (n-C16:1) (3OAS161), EC 2.3.1.41
   H+ + Malonyl-[acyl-carrier protein] + Cis-tetradec-7-enoyl-[acyl-carrier protein] (n-C14:1) → 3-oxo-cis-palm-9-eoyl-[acyl-carrier protein] + Acyl carrier protein + CO2  (cytosol)
   Genes: WP_072324602.1 or WP_072325809.1

37. 3-oxoacyl-[acyl-carrier-protein] reductase (n-C16:1) (3OAR161), EC 1.1.1.100
   3-oxo-cis-palm-9-eoyl-[acyl-carrier protein] + H+ + Nicotinamide adenine dinucleotide phosphate - reduced → (R)-3-hydroxy-cis-palm-9-eoyl-[acyl-carrier protein] + Nicotinamide adenine dinucleotide phosphate  (cytosol)
   Genes: WP_072324810.1 or WP_072325273.1 or WP_072326440.1 or WP_072327160.1

38. 3-hydroxyacyl-[acyl-carrier-protein] dehydratase (n-C16:1) (3HAD161), EC 4.2.1.61
   (R)-3-hydroxy-cis-palm-9-eoyl-[acyl-carrier protein] → H2O + Trans-3-cis-9-palmitoleoyl-[acyl-carrier protein]  (cytosol)
   Genes: WP_072325473.1 or WP_072325808.1

39. Enoyl-[acyl-carrier-protein] reductase (NADH) (n-C16:1) (EAR161x), EC 1.3.1.9
   H+ + Nicotinamide adenine dinucleotide - reduced + Trans-3-cis-9-palmitoleoyl-[acyl-carrier protein] → Cis-hexadec-9-enoyl-[acyl-carrier protein] (n-C16:1) + Nicotinamide adenine dinucleotide  (cytosol)
   Genes: WP_072325505.1

40. 3-oxoacyl-[acyl-carrier-protein] synthase (n-C18:1) (3OAS181), EC 2.3.1.179
   H+ + Cis-hexadec-9-enoyl-[acyl-carrier protein] (n-C16:1) + Malonyl-[acyl-carrier protein] → 3-oxo-cis-vacc-11-enoyl-[acyl-carrier protein] + Acyl carrier protein + CO2  (cytosol)
   Genes: WP_072324602.1 or WP_072324812.1 or WP_072325809.1

41. 3-oxoacyl-[acyl-carrier-protein] reductase (n-C18:1) (3OAR181), EC 1.1.1.100
   3-oxo-cis-vacc-11-enoyl-[acyl-carrier protein] + H+ + Nicotinamide adenine dinucleotide phosphate - reduced → (R)-3-hydroxy-cis-vacc-11-enoyl-[acyl-carrier protein] + Nicotinamide adenine dinucleotide phosphate  (cytosol)
   Genes: WP_072324810.1 or WP_072325273.1 or WP_072326440.1 or WP_072327160.1

42. 3-hydroxyacyl-[acyl-carrier-protein] dehydratase (n-C18:1) (3HAD181), EC 4.2.1.61
   (R)-3-hydroxy-cis-vacc-11-enoyl-[acyl-carrier protein] → H2O + Trans-3-cis-11-vacceoyl-[acyl-carrier protein]  (cytosol)
   Genes: WP_072325473.1 or WP_072325808.1

43. Enoyl-[acyl-carrier-protein] reductase (NADH) (n-C18:1) (EAR181x), EC 1.3.1.9
   H+ + Nicotinamide adenine dinucleotide - reduced + Trans-3-cis-11-vacceoyl-[acyl-carrier protein] → Nicotinamide adenine dinucleotide + Cis-octadec-11-enoyl-[acyl-carrier protein] (n-C18:1)  (cytosol)
   Genes: WP_072325505.1

44. Enoyl-[acyl-carrier-protein] reductase (NADPH) (n-C18:1) (EAR181y), EC 1.3.1.10
   H+ + Nicotinamide adenine dinucleotide phosphate - reduced + Trans-3-cis-11-vacceoyl-[acyl-carrier protein] → Nicotinamide adenine dinucleotide phosphate + Cis-octadec-11-enoyl-[acyl-carrier protein] (n-C18:1)  (cytosol)
   Genes: WP_072325505.1

45. Acyl-[acyl-carrier-protein] synthetase  (n-C16:0) (AACPS3), EC 6.2.1.20
   Acyl carrier protein + ATP + Hexadecanoate (n-C16:0) → AMP + Palmitoyl-ACP (n-C16:0ACP) + Diphosphate  (cytosol)
   Genes: WP_072326899.1

46. Fatty-acyl-ACP hydrolase (FA160ACPHi), EC 3.1.2.14
   H2O + Palmitoyl-ACP (n-C16:0ACP) → Acyl carrier protein + H+ + Hexadecanoate (n-C16:0)  (cytosol)
   Genes: WP_072325981.1

47. Acyl-[acyl-carrier-protein] synthetase  (n-C16:1) (AACPS4)
   Acyl carrier protein + ATP + Hexadecenoate (n-C16:1) → AMP + Cis-hexadec-9-enoyl-[acyl-carrier protein] (n-C16:1) + Diphosphate  (cytosol)
   Genes: WP_072326899.1

48. Fatty-acyl-ACP hydrolase (FA161ACPHi), EC 3.1.2.14
   H2O + Cis-hexadec-9-enoyl-[acyl-carrier protein] (n-C16:1) → Acyl carrier protein + H+ + Hexadecenoate (n-C16:1)  (cytosol)
   Genes: WP_072325981.1

49. Acyl-[acyl-carrier-protein] synthetase  (n-C18:1) (AACPS5)
   Acyl carrier protein + ATP + Octadecenoate (n-C18:1) → AMP + Cis-octadec-11-enoyl-[acyl-carrier protein] (n-C18:1) + Diphosphate  (cytosol)
   Genes: WP_072326899.1

50. Acyl-[acyl-carrier-protein] synthetase  (n-C18:0) (AACPS6), EC 6.2.1.20
   Acyl carrier protein + ATP + Octadecanoate (n-C18:0) → AMP + Octadecanoyl-ACP (n-C18:0ACP) + Diphosphate  (cytosol)
   Genes: WP_072326899.1

51. Acyl-[acyl-carrier-protein] synthetase  (n-C12:0) (AACPS7), EC 6.2.1.
   Acyl carrier protein + ATP + Dodecanoate (n-C12:0) → AMP + Dodecanoyl-ACP (n-C12:0ACP) + Diphosphate  (cytosol)
   Genes: WP_072326899.1

52. Fatty-acyl-ACP hydrolase (FA120ACPHi), EC 3.1.2.21
   Dodecanoyl-ACP (n-C12:0ACP) + H2O → Acyl carrier protein + Dodecanoate (n-C12:0) + H+  (cytosol)
   Genes: WP_072325981.1

53. Acyl-[acyl-carrier-protein] synthetase  (n-C10:0) (AACPS8), EC 6.2.1.20
   Acyl carrier protein + ATP + Decanoate (n-C10:0) → AMP + Decanoyl-ACP (n-C10:0ACP) + Diphosphate  (cytosol)
   Genes: WP_072326899.1

54. Fatty-acyl-ACP hydrolase (FA100ACPHi), EC 3.1.2.21
   Decanoyl-ACP (n-C10:0ACP) + H2O → Acyl carrier protein + Decanoate (n-C10:0) + H+  (cytosol)
   Genes: WP_072325981.1

55. Acyl-[acyl-carrier-protein] synthetase  (n-C8:0) (AACPS9), EC 6.2.1.
   Acyl carrier protein + ATP + Octanoate (n-C8:0) → AMP + Octanoyl-ACP (n-C8:0ACP) + Diphosphate  (cytosol)
   Genes: WP_072326899.1

56. Fatty-acyl-ACP hydrolase (FA80ACPHi), EC 3.1.2.21
   H2O + Octanoyl-ACP (n-C8:0ACP) → Acyl carrier protein + H+ + Octanoate (n-C8:0)  (cytosol)
   Genes: WP_072325981.1

57. Enoyl-[acyl-carrier-protein] reductase (NADPH) (n-C16:1) (EAR161y), EC 1.3.1.10
   H+ + Nicotinamide adenine dinucleotide phosphate - reduced + Trans-3-cis-9-palmitoleoyl-[acyl-carrier protein] → Cis-hexadec-9-enoyl-[acyl-carrier protein] (n-C16:1) + Nicotinamide adenine dinucleotide phosphate  (cytosol)
   Genes: WP_072325505.1

58. Fatty-acyl-ACP hydrolase (FA141ACPHi), EC 3.1.2.14
   H2O + Cis-tetradec-7-enoyl-[acyl-carrier protein] (n-C14:1) → Acyl carrier protein + H+ + Tetradecenoate (n-C14:1)  (cytosol)
   Genes: WP_072325981.1

59. Enoyl-[acyl-carrier-protein] reductase (NADPH) (n-C16:0) (EAR160y), EC 1.3.1.10
   H+ + Nicotinamide adenine dinucleotide phosphate - reduced + Trans-Hexadec-2-enoyl-[acyl-carrier protein] → Nicotinamide adenine dinucleotide phosphate + Palmitoyl-ACP (n-C16:0ACP)  (cytosol)
   Genes: WP_072325505.1

60. Enoyl-[acyl-carrier-protein] reductase (NADPH) (n-C14:0) (EAR140y), EC 2.3.1.86
   H+ + Nicotinamide adenine dinucleotide phosphate - reduced + Trans-Tetradec-2-enoyl-[acyl-carrier protein] → Myristoyl-ACP (n-C14:0ACP) + Nicotinamide adenine dinucleotide phosphate  (cytosol)
   Genes: WP_072325505.1

61. Enoyl-[acyl-carrier-protein] reductase (NADPH) (n-C12:0) (EAR120y), EC 2.3.1.86
   H+ + Nicotinamide adenine dinucleotide phosphate - reduced + Trans-Dodec-2-enoyl-[acyl-carrier protein] → Dodecanoyl-ACP (n-C12:0ACP) + Nicotinamide adenine dinucleotide phosphate  (cytosol)
   Genes: WP_072325505.1

62. Enoyl-[acyl-carrier-protein] reductase (NADPH) (n-C10:0) (EAR100y), EC 2.3.1.86
   H+ + Nicotinamide adenine dinucleotide phosphate - reduced + Trans-Dec-2-enoyl-[acyl-carrier protein] → Decanoyl-ACP (n-C10:0ACP) + Nicotinamide adenine dinucleotide phosphate  (cytosol)
   Genes: WP_072325505.1

63. Trans-2-decenoyl-ACP isomerase (T2DECAI)
   Trans-Dec-2-enoyl-[acyl-carrier protein] ⇌ Cis-dec-3-enoyl-[acyl-carrier protein] (n-C10:1)  (cytosol)
   Genes: WP_072325808.1

64. 3-oxoacyl-[acyl-carrier-protein] synthase (n-C12:1) (3OAS121), EC 2.3.1.41
   Cis-dec-3-enoyl-[acyl-carrier protein] (n-C10:1) + H+ + Malonyl-[acyl-carrier protein] → 3-oxo-cis-dodec-5-enoyl-[acyl-carrier protein] + Acyl carrier protein + CO2  (cytosol)
   Genes: WP_072324602.1 or WP_072325809.1

65. 3-oxoacyl-[acyl-carrier-protein] reductase (n-C12:1) (3OAR121), EC 1.1.1.100
   3-oxo-cis-dodec-5-enoyl-[acyl-carrier protein] + H+ + Nicotinamide adenine dinucleotide phosphate - reduced → (R)-3-hydroxy-cis-dodec-5-enoyl-[acyl-carrier protein] + Nicotinamide adenine dinucleotide phosphate  (cytosol)
   Genes: WP_072324810.1 or WP_072325273.1 or WP_072326440.1 or WP_072327160.1

66. 3-hydroxyacyl-[acyl-carrier-protein] dehydratase (n-C12:1) (3HAD121), EC 4.2.1.61
   (R)-3-hydroxy-cis-dodec-5-enoyl-[acyl-carrier protein] → H2O + Trans-3-cis-5-dodecenoyl-[acyl-carrier protein]  (cytosol)
   Genes: WP_072325473.1 or WP_072325808.1

67. Enoyl-[acyl-carrier-protein] reductase (NADH) (n-C12:1) (EAR121x), EC 1.3.1.9
   H+ + Nicotinamide adenine dinucleotide - reduced + Trans-3-cis-5-dodecenoyl-[acyl-carrier protein] → Cis-dodec-5-enoyl-[acyl-carrier protein] (n-C12:1) + Nicotinamide adenine dinucleotide  (cytosol)
   Genes: WP_072325505.1

68. 3-oxoacyl-[acyl-carrier-protein] synthase (n-C14:1) (3OAS141), EC 2.3.1.41
   Cis-dodec-5-enoyl-[acyl-carrier protein] (n-C12:1) + H+ + Malonyl-[acyl-carrier protein] → 3-oxo-cis-myristol-7-eoyl-[acyl-carrier protein] + Acyl carrier protein + CO2  (cytosol)
   Genes: WP_072324602.1 or WP_072325809.1

69. 3-oxoacyl-[acyl-carrier-protein] reductase (n-C14:1) (3OAR141), EC 1.1.1.100
   3-oxo-cis-myristol-7-eoyl-[acyl-carrier protein] + H+ + Nicotinamide adenine dinucleotide phosphate - reduced → (R)-3-hydroxy-cis-myristol-7-eoyl-[acyl-carrier protein] + Nicotinamide adenine dinucleotide phosphate  (cytosol)
   Genes: WP_072324810.1 or WP_072325273.1 or WP_072326440.1 or WP_072327160.1

70. 3-hydroxyacyl-[acyl-carrier-protein] dehydratase (n-C14:1) (3HAD141), EC 4.2.1.61
   (R)-3-hydroxy-cis-myristol-7-eoyl-[acyl-carrier protein] → H2O + Trans-3-cis-7-myristoleoyl-[acyl-carrier protein]  (cytosol)
   Genes: WP_072325473.1 or WP_072325808.1

71. Enoyl-[acyl-carrier-protein] reductase (NADH) (n-C14:1) (EAR141x), EC 1.3.1.9
   H+ + Nicotinamide adenine dinucleotide - reduced + Trans-3-cis-7-myristoleoyl-[acyl-carrier protein] → Nicotinamide adenine dinucleotide + Cis-tetradec-7-enoyl-[acyl-carrier protein] (n-C14:1)  (cytosol)
   Genes: WP_072325505.1

72. Enoyl-[acyl-carrier-protein] reductase (NADPH) (n-C14:1) (EAR141y), EC 1.3.1.10
   H+ + Nicotinamide adenine dinucleotide phosphate - reduced + Trans-3-cis-7-myristoleoyl-[acyl-carrier protein] → Nicotinamide adenine dinucleotide phosphate + Cis-tetradec-7-enoyl-[acyl-carrier protein] (n-C14:1)  (cytosol)
   Genes: WP_072325505.1

73. Enoyl-[acyl-carrier-protein] reductase (NADPH) (n-C12:1) (EAR121y), EC 1.3.1.10
   H+ + Nicotinamide adenine dinucleotide phosphate - reduced + Trans-3-cis-5-dodecenoyl-[acyl-carrier protein] → Cis-dodec-5-enoyl-[acyl-carrier protein] (n-C12:1) + Nicotinamide adenine dinucleotide phosphate  (cytosol)
   Genes: WP_072325505.1

74. Enoyl-[acyl-carrier-protein] reductase (NADPH) (n-C8:0) (EAR80y), EC 2.3.1.86
   H+ + Nicotinamide adenine dinucleotide phosphate - reduced + Trans-Oct-2-enoyl-[acyl-carrier protein] → Nicotinamide adenine dinucleotide phosphate + Octanoyl-ACP (n-C8:0ACP)  (cytosol)
   Genes: WP_072325505.1

75. Enoyl-[acyl-carrier-protein] reductase (NADPH) (n-C6:0) (EAR60y), EC 2.3.1.86
   H+ + Nicotinamide adenine dinucleotide phosphate - reduced + Trans-Hex-2-enoyl-[acyl-carrier protein] → Hexanoyl-ACP (n-C6:0ACP) + Nicotinamide adenine dinucleotide phosphate  (cytosol)
   Genes: WP_072325505.1

76. Enoyl-[acyl-carrier-protein] reductase (NADPH) (n-C4:0) (EAR40y), EC 2.3.1.86
   But-2-enoyl-[acyl-carrier protein] + H+ + Nicotinamide adenine dinucleotide phosphate - reduced → Butyryl-ACP (n-C4:0ACP) + Nicotinamide adenine dinucleotide phosphate  (cytosol)
   Genes: WP_072325505.1

77. D-alanine-D-alanine ligase (reversible) (ALAALAr), EC 6.3.2.4
   2 D-Alanine + ATP ⇌ ADP + D-Alanyl-D-alanine + H+ + Phosphate  (cytosol)
   Genes: WP_072324521.1

78. UDP-N-acetylmuramoyl-L-alanyl-D-glutamyl-meso-2,6-diaminopimeloyl-D-alanyl-D-alanine synthetase (UGMDDS), EC 6.3.2.10
   D-Alanyl-D-alanine + ATP + UDP-N-acetylmuramoyl-L-alanyl-D-gamma-glutamyl-meso-2,6-diaminopimelate → ADP + H+ + Phosphate + UDP-N-acetylmuramoyl-L-alanyl-D-glutamyl-meso-2,6-diaminopimeloyl-D-alanyl-D-alanine  (cytosol)
   Genes: WP_084661836.1

79. Phospho-N-acetylmuramoyl-pentapeptide-transferase (meso-2,6-diaminopimelate) (PAPPT3), EC 2.7.8.13
   Undecaprenyl phosphate + UDP-N-acetylmuramoyl-L-alanyl-D-glutamyl-meso-2,6-diaminopimeloyl-D-alanyl-D-alanine → Undecaprenyl-diphospho-N-acetylmuramoyl-L-alanyl-D-glutamyl-meso-2,6-diaminopimeloyl-D-alanyl-D-alanine + UMP  (cytosol)
   Genes: WP_072324517.1

80. UDP-N-acetylglucosamine-N-acetylmuramyl-(pentapeptide)pyrophosphoryl-undecaprenol N-acetylglucosamine transferase (UAGPT3), EC 2.4.1.227
   UDP-N-acetyl-D-glucosamine + Undecaprenyl-diphospho-N-acetylmuramoyl-L-alanyl-D-glutamyl-meso-2,6-diaminopimeloyl-D-alanyl-D-alanine → H+ + Undecaprenyl-diphospho-N-acetylmuramoyl-(N-acetylglucosamine)-L-ala-D-glu-meso-2,6-diaminopimeloyl-D-ala-D-ala + UDP  (cytosol)
   Genes: WP_072324519.1

81. Fatty-acid-CoA ligase (decanoate transport via vectoral Co-A coupling) (FACOAL100t2pp)
   ATP [cytosol] + Coenzyme A [cytosol] + Decanoate (n-C10:0) [periplasm] + H+ [periplasm] → AMP [cytosol] + Decanoyl-CoA (n-C10:0CoA) [cytosol] + H+ [cytosol] + Diphosphate [cytosol]
   Genes: WP_072324599.1 or WP_072325080.1 or WP_072325083.1 or WP_072325898.1 or WP_072326815.1 or WP_084661934.1

82. Fatty-acid-CoA ligase (dodecanoate transport via vectoral Co-A coupling) (FACOAL120t2pp)
   ATP [cytosol] + Coenzyme A [cytosol] + Dodecanoate (n-C12:0) [periplasm] + H+ [periplasm] → AMP [cytosol] + Dodecanoyl-CoA (n-C12:0CoA) [cytosol] + H+ [cytosol] + Diphosphate [cytosol]
   Genes: WP_072324599.1 or WP_072325080.1 or WP_072325083.1 or WP_072325898.1 or WP_072326815.1 or WP_084661934.1

83. Fatty-acid-CoA ligase (tetradecanoate transport via vectoral Co-A coupling) (FACOAL140t2pp)
   ATP [cytosol] + Coenzyme A [cytosol] + H+ [periplasm] + Tetradecanoate (n-C14:0) [periplasm] → AMP [cytosol] + H+ [cytosol] + Diphosphate [cytosol] + Tetradecanoyl-CoA (n-C14:0CoA) [cytosol]
   Genes: WP_072324599.1 or WP_072325080.1 or WP_072325083.1 or WP_072325898.1 or WP_072326815.1 or WP_084661934.1

84. Fatty-acid-CoA thioesterase (tetradecanoate) (FACOAE140), EC 3.1.2.2
   H2O + Tetradecanoyl-CoA (n-C14:0CoA) → Coenzyme A + H+ + Tetradecanoate (n-C14:0)  (cytosol)
   Genes: WP_084662009.1

85. Fatty-acid-CoA ligase (tetradecenoate transport via vectoral Co-A coupling) (FACOAL141t2pp)
   ATP [cytosol] + Coenzyme A [cytosol] + H+ [periplasm] + Tetradecenoate (n-C14:1) [periplasm] → AMP [cytosol] + H+ [cytosol] + Diphosphate [cytosol] + Tetradecenoyl-CoA (n-C14:1CoA) [cytosol]
   Genes: WP_072325080.1 or WP_072325083.1 or WP_072325898.1 or WP_084661934.1

86. Fatty-acid-CoA ligase (hexadecanoate transport via vectoral Co-A coupling) (FACOAL160t2pp)
   ATP [cytosol] + Coenzyme A [cytosol] + H+ [periplasm] + Hexadecanoate (n-C16:0) [periplasm] → AMP [cytosol] + H+ [cytosol] + Palmitoyl-CoA (n-C16:0CoA) [cytosol] + Diphosphate [cytosol]
   Genes: WP_072324599.1 or WP_072325080.1 or WP_072325083.1 or WP_072325898.1 or WP_072326815.1 or WP_084661934.1

87. Fatty-acid-CoA thioesterase (hexadecanoate) (FACOAE160), EC 3.1.2.22
   H2O + Palmitoyl-CoA (n-C16:0CoA) → Coenzyme A + H+ + Hexadecanoate (n-C16:0)  (cytosol)
   Genes: WP_084662009.1

88. Fatty-acid-CoA ligase (hexadecenoate transport via vectoral Co-A coupling) (FACOAL161t2pp)
   ATP [cytosol] + Coenzyme A [cytosol] + H+ [periplasm] + Hexadecenoate (n-C16:1) [periplasm] → AMP [cytosol] + H+ [cytosol] + Hexadecenoyl-CoA (n-C16:1CoA) [cytosol] + Diphosphate [cytosol]
   Genes: WP_072325080.1 or WP_072325083.1 or WP_072325898.1 or WP_084661934.1

89. Fatty-acid-CoA thioesterase (hexadecenoate) (FACOAE161)
   H2O + Hexadecenoyl-CoA (n-C16:1CoA) → Coenzyme A + H+ + Hexadecenoate (n-C16:1)  (cytosol)
   Genes: WP_084662009.1

90. Fatty-acid-CoA ligase (octadecanoate transport via vectoral Co-A coupling) (FACOAL180t2pp)
   ATP [cytosol] + Coenzyme A [cytosol] + H+ [periplasm] + Octadecanoate (n-C18:0) [periplasm] → AMP [cytosol] + H+ [cytosol] + Diphosphate [cytosol] + Stearoyl-CoA (n-C18:0CoA) [cytosol]
   Genes: WP_072325080.1 or WP_072325083.1 or WP_072325898.1 or WP_084661934.1

91. Fatty-acid-CoA ligase (octadecenoate transport via vectoral Co-A coupling) (FACOAL181t2pp)
   ATP [cytosol] + Coenzyme A [cytosol] + H+ [periplasm] + Octadecenoate (n-C18:1) [periplasm] → AMP [cytosol] + H+ [cytosol] + Octadecenoyl-CoA (n-C18:1CoA) [cytosol] + Diphosphate [cytosol]
   Genes: WP_072325080.1 or WP_072325083.1 or WP_072325898.1 or WP_084661934.1

92. Fatty-acid-CoA ligase (hexanoate transport via vectoral Co-A coupling) (FACOAL60t2pp)
   ATP [cytosol] + Coenzyme A [cytosol] + H+ [periplasm] + Hexanoate (n-C6:0) [periplasm] → AMP [cytosol] + H+ [cytosol] + Hexanoyl-CoA (n-C6:0CoA) [cytosol] + Diphosphate [cytosol]
   Genes: WP_072324599.1 or WP_072325080.1 or WP_072325083.1 or WP_072325898.1 or WP_072326815.1 or WP_084661934.1

93. Fatty-acid-CoA ligase (octanoate transport via vectoral Co-A coupling) (FACOAL80t2pp)
   ATP [cytosol] + Coenzyme A [cytosol] + H+ [periplasm] + Octanoate (n-C8:0) [periplasm] → AMP [cytosol] + H+ [cytosol] + Octanoyl-CoA (n-C8:0CoA) [cytosol] + Diphosphate [cytosol]
   Genes: WP_072324599.1 or WP_072325080.1 or WP_072325083.1 or WP_072325898.1 or WP_072326815.1 or WP_084661934.1

94. Glucosamine-1-phosphate N-acetyltransferase (G1PACT), EC 2.3.1.157
   Acetyl-CoA + D-Glucosamine 1-phosphate → N-Acetyl-D-glucosamine 1-phosphate + Coenzyme A + H+  (cytosol)
   Genes: WP_072325225.1 or WP_072325825.1

95. UDP-N-acetylglucosamine diphosphorylase (UAGDP), EC 2.7.7.23
   N-Acetyl-D-glucosamine 1-phosphate + H+ + UTP → Diphosphate + UDP-N-acetyl-D-glucosamine  (cytosol)
   Genes: WP_072325225.1 or WP_072325825.1

96. UDP-N-acetylglucosamine 1-carboxyvinyltransferase (UAGCVT), EC 2.5.1.7
   Phosphoenolpyruvate + UDP-N-acetyl-D-glucosamine → Phosphate + UDP-N-acetyl-3-O-(1-carboxyvinyl)-D-glucosamine  (cytosol)
   Genes: WP_072324500.1

97. UDP-N-acetylenolpyruvoylglucosamine reductase (UAPGR), EC 1.3.1.98
   H+ + Nicotinamide adenine dinucleotide phosphate - reduced + UDP-N-acetyl-3-O-(1-carboxyvinyl)-D-glucosamine → Nicotinamide adenine dinucleotide phosphate + UDP-N-acetylmuramate  (cytosol)
   Genes: WP_072326719.1

98. UDP-N-acetylmuramoyl-L-alanine synthetase (UAMAS), EC 6.3.2.8
   L-Alanine + ATP + UDP-N-acetylmuramate → ADP + H+ + Phosphate + UDP-N-acetylmuramoyl-L-alanine  (cytosol)
   Genes: WP_072324520.1

99. UDP-N-acetylmuramoyl-L-alanyl-D-glutamate synthetase (UAMAGS), EC 6.3.2.9
   ATP + D-Glutamate + UDP-N-acetylmuramoyl-L-alanine → ADP + H+ + Phosphate + UDP-N-acetylmuramoyl-L-alanyl-D-glutamate  (cytosol)
   Genes: WP_072324518.1

100. UDP-N-acetylmuramoyl-L-alanyl-D-glutamyl-meso-2,6-diaminopimelate synthetase (UAAGDS), EC 6.3.2.13
   Meso-2,6-Diaminoheptanedioate + ATP + UDP-N-acetylmuramoyl-L-alanyl-D-glutamate → ADP + H+ + Phosphate + UDP-N-acetylmuramoyl-L-alanyl-D-gamma-glutamyl-meso-2,6-diaminopimelate  (cytosol)
   Genes: WP_084661770.1

101. UTP-glucose-1-phosphate uridylyltransferase (irreversible) (GALUi), EC 2.7.7.9
   D-Glucose 1-phosphate + H+ + UTP → Diphosphate + UDPglucose  (cytosol)
   Genes: WP_072324699.1

102. UDPglucose 6-dehydrogenase (UDPGD), EC 1.1.1.22
   H2O + 2 Nicotinamide adenine dinucleotide + UDPglucose → 3 H+ + 2 Nicotinamide adenine dinucleotide - reduced + UDP-D-glucuronate  (cytosol)
   Genes: WP_072324701.1 or WP_072324703.1

103. Glutamine-fructose-6-phosphate transaminase (GF6PTA), EC 2.6.1.16
   D-Fructose 6-phosphate + L-Glutamine → D-Glucosamine 6-phosphate + L-Glutamate  (cytosol)
   Genes: WP_072324767.1 or WP_072325776.1

104. Phosphoglucosamine mutase (PGAMT), EC 5.4.2.10
   D-Glucosamine 1-phosphate ⇌ D-Glucosamine 6-phosphate  (cytosol)
   Genes: WP_072326453.1

105. Glutamate racemase (GLUR), EC 5.1.1.3
   D-Glutamate ⇌ L-Glutamate  (cytosol)
   Genes: WP_072326537.1

106. Myo-inositol 1-phosphatase (MI1PP), EC 3.1.3.25
   H2O + 1D-myo-Inositol 1-phosphate → Myo-Inositol + Phosphate  (cytosol)
   Genes: WP_072326204.1

107. Phospholipase A (phosphatidylglycerol) (PLIPA1)
   H2O + 0.02 Phosphatidylglycerol (Ecoli) → H+ + 0.36 Hexadecanoate (n-C16:0) + 0.07 Hexadecenoate (n-C16:1) + 0.5 Octadecenoate (n-C18:1) + 0.02 Tetradecanoate (n-C14:0) + 0.05 Tetradecenoate (n-C14:1) + 0.02 Acyl-glycerophosphoglycerol (E.coli)  (cytosol)
   Genes: WP_084662144.1

108. Lysophospholipase L (acyl-glycerophosphoglycerol) (LPLIPA1)
   H2O + 0.02 Acyl-glycerophosphoglycerol (E.coli) → Glycerophosphoglycerol + H+ + 0.36 Hexadecanoate (n-C16:0) + 0.07 Hexadecenoate (n-C16:1) + 0.5 Octadecenoate (n-C18:1) + 0.02 Tetradecanoate (n-C14:0) + 0.05 Tetradecenoate (n-C14:1)  (cytosol)

109. Undecaprenyl-diphosphatase (UDCPDP)
   H2O + Undecaprenyl diphosphate → H+ + Phosphate + Undecaprenyl phosphate  (cytosol)
   Genes: WP_072325773.1

110. Undecaprenyl phosphate 4-amino-4-deoxy L-arabinose synthase (UPLA4NT)
   Undecaprenyl phosphate + Uridine 5''-diphospho-{beta}-4-deoxy-4-amino-L-arabinose → Undecaprenyl phosphate-4-amino-4-deoxy-L-arabinose + UDP  (cytosol)

111. Undecaprenyl-diphosphatase (periplasm) (UDCPDPex)
   H2O + Undecaprenyl diphosphate → H+ + Phosphate + Undecaprenyl phosphate  (extracellular space)
   Genes: WP_072325773.1

Genes: WP_072325473.1, WP_072325808.1, WP_072324810.1, WP_072325273.1, WP_072326440.1, WP_072327160.1, WP_072324602.1, WP_072324812.1, WP_072325809.1, WP_072326899.1, WP_072324521.1, WP_072325505.1, WP_072325981.1, WP_084662009.1, WP_072324599.1, WP_072325080.1, WP_072325083.1, WP_072325898.1, WP_072326815.1, WP_084661934.1, WP_072325225.1, WP_072325825.1, WP_072324699.1, WP_072324767.1, WP_072325776.1, WP_072326537.1, WP_072326204.1, WP_072324517.1, WP_072326453.1, WP_084662144.1, WP_084661770.1, WP_072324500.1, WP_072324519.1, WP_072324518.1, WP_072324520.1, WP_072326719.1, WP_072325773.1, WP_072324701.1, WP_072324703.1, WP_084661836.1